Cardiolipin Biosynthesis CL(18:2(9Z,12Z)/18:2(9Z,12Z)/18:1(11Z)/16:0) (SMP0029392, PW030269)

Organism: Homo sapiens
Category: Metabolite Pathway / Metabolic

Description:
Cardiolipin (CL) is an important component of the inner mitochondrial membrane where it constitutes about 20% of the total lipid composition. It is essential for the optimal function of numerous enzymes that are involved in mitochondrial energy metabolism. (Wikipedia) Cardiolipin biosynthesis occurs mainly in the mitochondria, but there also exists an alternative synthesis route for CDP-diacylglycerol that takes place in the endoplasmic reticulum. This second route may supplement this pathway. All membrane-localized enzymes are coloured dark green in the image. First, dihydroxyacetone phosphate (or glycerone phosphate) from glycolysis is used by the cytosolic enzyme glycerol-3-phosphate dehydrogenase [NAD(+)] to synthesize sn-glycerol 3-phosphate. Second, the mitochondrial outer membrane enzyme glycerol-3-phosphate acyltransferase esterifies an acyl-group to the sn-1 position of sn-glycerol 3-phosphate to form 1-acyl-sn-glycerol 3-phosphate (lysophosphatidic acid or LPA). Third, the enzyme 1-acyl-sn-glycerol-3-phosphate acyltransferase converts LPA into phosphatidic acid (PA or 1,2-diacyl-sn-glycerol 3-phosphate) by esterifying an acyl-group to the sn-2 position of the glycerol backbone. PA is then transferred to the inner mitochondrial membrane to continue cardiolipin synthesis. Fourth, magnesium-dependent phosphatidate cytidylyltransferase catalyzes the conversion of PA into CDP-diacylglycerol. Fifth, CDP-diacylglycerol--glycerol-3-phosphate 3-phosphatidyltransferase synthesizes phosphatidylglycerophosphate (PGP). Sixth, phosphatidylglycerophosphatase and protein-tyrosine phosphatase dephosphorylates PGP to form phosphatidylglycerol (PG). Last, cardiolipin synthase catalyzes the synthesis of cardiolipin by transferring a phosphatidyl group from a second CDP-diacylglycerol to PG. It requires a divalent metal cation cofactor.

Reactions:
1. NADH + Dihydroxyacetone phosphate + Hydrogen Ion => NAD + Glycerol 3-phosphate; catalysed by Glycerol-3-phosphate dehydrogenase [NAD(+)], cytoplasmic (GPD1)
2. Linoleoyl-CoA + Glycerol 3-phosphate => Coenzyme A + LPA(18:2(9Z,12Z)/0:0); catalysed by Glycerol-3-phosphate acyltransferase 1, mitochondrial (GPAM)
3. Linoleoyl-CoA + LPA(18:2(9Z,12Z)/0:0) => Coenzyme A + PA(18:2(9Z,12Z)/18:2(9Z,12Z)); catalysed by 1-acyl-sn-glycerol-3-phosphate acyltransferase epsilon (AGPAT5)
4. Cytidine triphosphate + PA(18:2(9Z,12Z)/18:2(9Z,12Z)) => CDP-DG(18:2(9Z,12Z)/18:2(9Z,12Z)) + Pyrophosphate; catalysed by Phosphatidate cytidylyltransferase 2 (CDS2); EC 2.7.7.41
5. CDP-DG(18:2(9Z,12Z)/18:2(9Z,12Z)) + Glycerol 3-phosphate => Cytidine monophosphate + PGP(18:2(9Z,12Z)/18:2(9Z,12Z)); catalysed by CDP-diacylglycerol--glycerol-3-phosphate 3-phosphatidyltransferase, mitochondrial (PGS1); EC 2.7.8.5
6. Water + PGP(18:2(9Z,12Z)/18:2(9Z,12Z)) => Phosphate + PG(18:2(9Z,12Z)/18:2(9Z,12Z)); catalysed by Phosphatidylglycerophosphatase and protein-tyrosine phosphatase 1 (PTPMT1)
7. CDP-DG(18:1(11Z)/16:0) + PG(18:2(9Z,12Z)/18:2(9Z,12Z)) => Cytidine monophosphate + CL(18:2(9Z,12Z)/18:2(9Z,12Z)/18:1(11Z)/16:0); catalysed by Cardiolipin synthase (CRLS1)

Linked pathways:
Glycolysis via Dihydroxyacetone phosphate

Proteins:
Phosphatidate cytidylyltransferase 2 (CDS2, O95674); Cardiolipin synthase (CRLS1, Q9UJA2); CDP-diacylglycerol--glycerol-3-phosphate 3-phosphatidyltransferase, mitochondrial (PGS1, Q32NB8); Glycerol-3-phosphate acyltransferase 1, mitochondrial (GPAM, Q9HCL2); Glycerol-3-phosphate dehydrogenase [NAD(+)], cytoplasmic (GPD1, P21695); Phosphatidylglycerophosphatase and protein-tyrosine phosphatase 1 (PTPMT1, Q8WUK0); 1-acyl-sn-glycerol-3-phosphate acyltransferase epsilon (AGPAT5, Q9NUQ2)

Metabolites:
CDP-DG(18:1(11Z)/16:0); CDP-DG(18:2(9Z,12Z)/18:2(9Z,12Z)); CL(18:2(9Z,12Z)/18:2(9Z,12Z)/18:1(11Z)/16:0); Coenzyme A; Cytidine monophosphate; Cytidine triphosphate; Dihydroxyacetone phosphate; Glycerol 3-phosphate; Hydrogen Ion; LPA(18:2(9Z,12Z)/0:0); Linoleoyl-CoA; NAD; NADH; PA(18:2(9Z,12Z)/18:2(9Z,12Z)); PG(18:2(9Z,12Z)/18:2(9Z,12Z)); PGP(18:2(9Z,12Z)/18:2(9Z,12Z)); Phosphate; Pyrophosphate; Water

References:
PMID 16678169, PMID 21173190, PMID 22409430, PMID 18238778, PMID 16460752, PMID 24549054, PMID 7772607, PMID 14702039, PMID 17974005